beta-Alanine metabolism in Riemerella anatipestifer (strain ATCC 11845 / DSM 15868 / JCM 9532 / NCTC 11014)
Subsystem of Path2Models BMID000000142724, a genome-scale metabolic model of Riemerella anatipestifer (strain ATCC 11845 / DSM 15868 / JCM 9532 / NCTC 11014). It holds 2 reactions and 2 genes.
The model assigns no subsystems; reactions are grouped by the KEGG pathway of their KEGG reaction, so a group may be only a fragment of its pathway. Arrows are two-way because the pipeline did not curate directions.

reaction | equation | compartment | EC | gene rule | PMID
(R)-Pantoate:beta-alanine ligase (AMP-forming) | H(+) + diphosphate(3-) + AMP + (R)-pantothenate ⇌ beta-alanine zwitterion + ATP + (R)-pantoate | intracellular | 6.3.2.1 | RA0C_1935 | -
L-aspartate 1-carboxy-lyase (beta-alanine-forming) | H(+) + L-aspartate(1-) ⇌ CO(2) + beta-alanine zwitterion | intracellular | 4.1.1.11, 4.1.1.15 | RA0C_0753 | -

Genes: RA0C_1935, RA0C_0753